Organism: Saccharomyces cerevisiae
Category: Metabolite Pathway / Metabolic

## Steps
1. Hydrogen Ion + Glycerone phosphate + NADPH => NADP + Glycerol 3-phosphate
2. (2E)-Hexadecenoyl-CoA + Glycerol 3-phosphate => Coenzyme A + 1-palmitoylglycerol 3-phosphate; catalyst: Glycerol-3-phosphate O-acyltransferase (GPT2, SCT1)
3. Palmityl-CoA + 1-palmitoylglycerol 3-phosphate => Coenzyme A + PA(14:1(9Z)/18:1(11Z)); catalyst: oleoyl-CoA: lysophosphatidate acyltransferase (LOA1, ALE1, TGL4, SLC1, TGL5)
4. Transport: PA(14:1(9Z)/18:1(11Z)) [Endoplasmic Reticulum] => PA(14:1(9Z)/18:1(11Z)) [Mitochondrial Outer Membrane]; transporter: ERMES COMPLEX (MMM1, MDM12, MDM10, MDM34)
5. Transport: PA(14:1(9Z)/18:1(11Z)) [Mitochondrial Outer Membrane] => PA(14:1(9Z)/18:1(11Z)) [Inner Membrane]; transporter: Ups1/Mdm35p heterodimer (UPS1, MDM35)
6. Cytidine triphosphate + PA(14:1(9Z)/18:1(11Z)) + Hydrogen Ion => CDP-DG(14:1(9Z)/18:1(11Z)) + Pyrophosphate; catalyst: Phosphatidate cytidylyltransferase (CDS1, TAM41); EC 2.7.7.41
7. CDP-DG(14:1(9Z)/18:1(11Z)) + Glycerol 3-phosphate => Cytidine monophosphate + PGP(14:1(9Z)/18:1(11Z)) + Hydrogen Ion; catalyst: CDP-diacylglycerol--glycerol-3-phosphate 3-phosphatidyltransferase (PGS1); EC 2.7.8.5
8. PGP(14:1(9Z)/18:1(11Z)) + Water => PG(14:1(9Z)/18:1(11Z)) + Phosphate; catalyst: Phosphatidylglycerophosphatase GEP4, mitochondrial (GEP4); EC 3.1.3.27
9. CDP-DG(18:1(9Z)/20:1(13Z)) + PG(14:1(9Z)/18:1(11Z)) => Cytidine monophosphate + Hydrogen Ion + CL(14:1(9Z)/18:1(11Z)/18:1(9Z)/20:1(13Z)); catalyst: Cardiolipin synthase (CMP-forming) (CRD1); EC 2.7.8.41
10. CL(14:1(9Z)/18:1(11Z)/18:1(9Z)/20:1(13Z)) => CL(14:1(9Z)/18:1(11Z)/18:1(9Z)/20:1(13Z)) (the change is not specified)
11. CL(14:1(9Z)/18:1(11Z)/18:1(9Z)/20:1(13Z)) => 1-MLCL(0:0/16:0/16:0/16:0); catalyst: lipase Cldp1 (CENPK1137D_3078)
12. 1-MLCL(0:0/16:0/16:0/16:0) => 2-MLCL(16:0/16:0/16:0/0:0)
13. 2-MLCL(16:0/16:0/16:0/0:0) => 2-MLCL(16:0/16:0/16:0/0:0) (the change is not specified)
14. 2-MLCL(16:0/16:0/16:0/0:0) => CL(14:1(9Z)/18:1(11Z)/18:1(9Z)/20:1(13Z)); catalyst: transacylase Taz1p (CENPK1137D_1833)

## Proteins
Glycerol-3-phosphate O-acyltransferase 2 (GPT2, P36148); Glycerol-3-phosphate O-acyltransferase 1 (SCT1, P32784); acyl-CoA:lyso-phospholipid acyltransferase (ALE1, Q08548); Probable 1-acyl-sn-glycerol-3-phosphate acyltransferase (SLC1, P33333); Lipase 4 (TGL4, P36165); Lysophosphatidic acid:oleoyl-CoA acyltransferase 1 (LOA1, Q06508); Lipase 5 (TGL5, Q12043); CDP-diacylglycerol--glycerol-3-phosphate 3-phosphatidyltransferase (PGS1, P25578); Phosphatidate cytidylyltransferase, mitochondrial (TAM41, P53230); Phosphatidylglycerophosphatase GEP4, mitochondrial (GEP4, P38812); Protein UPS1, mitochondrial (UPS1, Q05776); Mitochondrial distribution and morphology protein 34 (MDM34, P53083); Phosphatidate cytidylyltransferase (CDS1, P38221); Mitochondrial distribution and morphology protein 35 (MDM35, O60200); Maintenance of mitochondrial morphology protein 1 (MMM1, P41800); Mitochondrial distribution and morphology protein 10 (MDM10, P18409); Mitochondrial distribution and morphology protein 12 (MDM12, Q92328); Cardiolipin synthase (CMP-forming) (CRD1, Q07560); lipase Cldp1 (CENPK1137D_3078, N1P9W4); transacylase Taz1p (CENPK1137D_1833, N1NWI7)

## Metabolites
(2E)-Hexadecenoyl-CoA; 1-MLCL(0:0/16:0/16:0/16:0); 1-palmitoylglycerol 3-phosphate; 2-MLCL(16:0/16:0/16:0/0:0); CDP-DG(14:1(9Z)/18:1(11Z)); CDP-DG(18:1(9Z)/20:1(13Z)); CL(14:1(9Z)/18:1(11Z)/18:1(9Z)/20:1(13Z)); Coenzyme A; Cytidine monophosphate; Cytidine triphosphate; Glycerol 3-phosphate; Glycerone phosphate; Hydrogen Ion; NADP; NADPH; PA(14:1(9Z)/18:1(11Z)); PG(14:1(9Z)/18:1(11Z)); PGP(14:1(9Z)/18:1(11Z)); Palmityl-CoA; Phosphate; Pyrophosphate; Water

## Summary
The biosynthesis of cardiolipin (CL) begins in the endoplasmic reticulum. Glycerone phosphate interacts with an NADPH resulting in the release of NADP and glycerol 3-phosphate. Glycerol 3-phosphate reacts with glycerol-3-phosphate O-acyltransferase resulting in the release of 1-acyl-sn-glycerol 3-phosphate (lysophosphatidic acid or LysoPA). The resulting compound reacts with an acyl-CoA via lysophosphatidate acyltransferase, resulting in the release of a phosphatidic acid (PA or 1,2-diacyl-sn-glycerol 3-phosphate). Phosphatidic acid is transported to the mitochondrial outer membrane. Once in, it gets transported into the mitochondrial inner membrane. The phosphatidic acid reacts with cytidine triphosphate through a phosphatidate cytidyltransferase resulting in the release of a CDP-diacylglycerol (CDP-DG). The resulting compound reacts with a glycerol 3-phosphate through a CDP-diacylglycerol-glycerol-3-phosphate 3-phosphatidyltransferase resulting in the release of cytidine monophosphate and phosphatidylglycerophosphate (PGP). PGP reacts with phosphatidylglycerophosphatase GEP4 resulting in the release of phosphatidylglycerol (PG). PG reacts with a CDP-DG through a cardiolipin synthase resulting in the release of CL and cytidine monophosphate. Cardiolipin remodelling begins with the removal of an acyl chain to form 1-monolysocardiolipin (1-MLCL) via the lipase Cld1p. This is followed by the enzyme Taz1p transferring an acyl chain from a phospholipid (e.g. phosphatidylcholine) to reform cardiolipin.

## References
PMID 8196651, PMID 7961476, PMID 15210723, PMID 7476212, PMID 8789261, PMID 9169874, PMID 11544256, PMID 8196765, PMID 24374639, PMID 7608137, PMID 1332308, PMID 8972579, PMID 8203164

Pathway: Cardiolipin Biosynthesis CL(14:1(9Z)/18:1(11Z)/18:1(9Z)/20:1(13Z)) (SMP0010459, PW011317)